Vitamin B6 metabolism in Mycobacterium intracellulare (strain ATCC 13950 / DSM 43223 / JCM 6384 / NCTC 13025 / 3600)
Subsystem of Path2Models BMID000000142432, a genome-scale metabolic model of Mycobacterium intracellulare (strain ATCC 13950 / DSM 43223 / JCM 6384 / NCTC 13025 / 3600). It holds 8 reactions and 5 genes.
The model assigns no subsystems; reactions are grouped by the KEGG pathway of their KEGG reaction, so a group may be only a fragment of its pathway. Arrows are two-way because the pipeline did not curate directions.

1. Pyridoxamine:oxygen oxidoreductase (deaminating) (MNXR14875_i), EC 1.4.3.5
   H2O + dioxygen + pyridoxaminium(1+) ⇌ NH4(+) + hydrogen peroxide + pyridoxal  (intracellular)
   Genes: pdxH [OCU_08930]

2. Pyridoxamine-5'-phosphate:oxygen oxidoreductase (deaminating) (MNXR4532_i), EC 1.4.3.5
   H2O + pyridoxamine 5'-phosphate(1-) + dioxygen ⇌ NH4(+) + pyridoxal 5'-phosphate + hydrogen peroxide  (intracellular)
   Genes: pdxH [OCU_08930]

3. Pyridoxal 5-phosphate synthase (MNXR60414_i), EC 4.3.3.6
   H(+) + pyridoxal 5'-phosphate + 3 H2O + L-glutamate + phosphate ⇌ D-ribulose 5-phosphate(2-) + L-glutamine zwitterion + D-glyceraldehyde 3-phosphate  (intracellular)
   Genes: pdxT [OCU_33100] or pdxS [OCU_33120]

4. Pyridoxine 5-phosphate:oxygen oxidoreductase (MNXR4138_i), EC 1.4.3.5
   dioxygen + pyridoxine 5'-phosphate(2-) ⇌ pyridoxal 5'-phosphate + hydrogen peroxide  (intracellular)
   Genes: pdxH [OCU_08930]

5. Pyridoxine:oxygen oxidoreductase (deaminating) (MNXR4540_i), EC 1.1.3.12, 1.4.3.5
   dioxygen + pyridoxine ⇌ hydrogen peroxide + pyridoxal  (intracellular)
   Genes: pdxH [OCU_08930]

6. Pyridoxine:NADP+ 4-oxidoreductase (MNXR6914_i), EC 1.1.1.65
   H(+) + pyridoxal + NADPH ⇌ pyridoxine + NADP(+)  (intracellular)
   Genes: pdxH [OCU_08930]

7. O-Phospho-4-hydroxy-L-threonine phospho-lyase (adding water) (MNXR239_i), EC 4.2.3.1
   H2O + 4-(phosphonooxy)-L-threonine ⇌ 4-hydroxy-L-threonine + phosphate  (intracellular)
   Genes: thrC [OCU_15950]

8. O-Phospho-4-hydroxy-L-threonine:2-oxoglutarate aminotransferase (MNXR32039_i), EC 2.6.1.52
   2-oxoglutarate + 4-(phosphonooxy)-L-threonine ⇌ (R)-3-hydroxy-2-oxo-4-(phosphonatoooxy)butanoate + L-glutamate  (intracellular)
   Genes: serC [OCU_08880]

Genes: pdxT, pdxS, pdxH, thrC, serC